Pathway: Nitrogen cycle - Alternaria dauci
KEGG pathway adac01310
Organism: Alternaria dauci (Eukaryotes > Fungi > Ascomycetes > Dothideomycetes)
Projected from a reference pathway through KEGG orthologs, so not all of it need apply to this organism.
Class: Pathway map

This map is essentially the same as map00910 Nitrogen metabolism, but an emphasis here is how chemical compounds are transformed as a biogeochemical cycle and how different microorganisms are involved in specific transformation processes represented by KEGG module M numbers. They include: nitrogen fixation of converting atmospheric nitrogen to ammonia by diazotrophs, such as Rhizobium and Klebsiella, nitrification or oxidation of ammonia to nitrite and nitrate by denitrifying bacteria, such as Nitrosospira, denitrification or reduction of nitrate ultimately to molecular nitrogen by denitrifying bacteria, such as Pseudomonas, dissimilatory nitrate reduction from nitrate to ammonia by many bacteria including Enterobacteria, and annamox or anaerobic ammonium oxidation for conversion of nitrite and ammonium ion directly to molecular nitrogen by certain Planctomycetota. In the nitrogen cycle, eukaryotes are involved only in the energy-consuming assimilatory nitrate reduction. More details of organism groups responsible for each transformation step can be viewed from Taxonomy mapping.

Assimilatory nitrate reduction, nitrate => ammonia (module M00531, complete in this genome)
1) Nitrate => Nitrite. Nitrite + NAD+ + H2O <=> Nitrate + NADH + H+ (R00794, EC 1.7.1.1, 1.7.1.2). Catalysed by nitrate reductase (NAD(P)H): ACET3X_005838 (96086160). Alternatively: Nitrite + NADP+ + H2O <=> Nitrate + NADPH + H+ (R00796, EC 1.7.1.2, 1.7.1.3). Catalysed by nitrate reductase (NAD(P)H): ACET3X_005838.
2) Nitrite => Ammonia. Ammonia + 3 NAD+ + 2 H2O <=> Nitrite + 3 NADH + 3 H+ (R00787, EC 1.7.1.4). Catalysed by nitrite reductase (NAD(P)H): ACET3X_005839 (96086161). Alternatively: Ammonia + 3 NADP+ + 2 H2O <=> Nitrite + 3 NADPH + 3 H+ (R00789, EC 1.7.1.4). Catalysed by nitrite reductase (NAD(P)H): ACET3X_005839.

Modules complete in this genome
  Assimilatory nitrate reduction, nitrate => ammonia (M00531)
